# Degradation of aromatic compounds - Sphingomonas sp. So64.6b
KEGG pathway spso01220
Organism: Sphingomonas sp. So64.6b (Prokaryotes > Bacteria > Alphaproteobacteria > Sphingomonas)
Derived from the reference map by orthology, which does not show that the pathway is active here.
Only part of this genome's gene assignments is listed here.
Class: Pathway map

[Homoprotocatechuate degradation, homoprotocatechuate => 2-oxohept-3-enedioate (module M00533, partly present)]
1) 3,4-Dihydroxyphenylacetate => 2-Hydroxy-5-carboxymethylmuconate semialdehyde. Reaction R03303.
2) 2-Hydroxy-5-carboxymethylmuconate semialdehyde => 5-Carboxymethyl-2-hydroxymuconate. 2-Hydroxy-5-carboxymethylmuconate semialdehyde + NAD+ + H2O <=> 5-Carboxymethyl-2-hydroxymuconate + NADH + H+ (R04418, EC 1.2.1.60). Catalysed by 5-carboxymethyl-2-hydroxymuconic-semialdehyde dehydrogenase: hpaE (G4G27_17045).
3) 5-Carboxymethyl-2-hydroxymuconate => 5-Carboxy-2-oxohept-3-enedioate. Reaction R04379.
4) 5-Carboxy-2-oxohept-3-enedioate => 2-Hydroxyhepta-2,4-dienedioate. 5-Carboxy-2-oxohept-3-enedioate <=> 2-Hydroxyhepta-2,4-dienedioate + CO2 (R04380, EC 4.1.1.68). Catalysed by 5-oxopent-3-ene-1,2,5-tricarboxylate decarboxylase / 2-hydroxyhepta-2,4-diene-1,7-dioate isomerase: G4G27_17050.
5) 2-Hydroxyhepta-2,4-dienedioate => 2-Oxohept-3-enedioate. 2-Oxohept-3-enedioate <=> 2-Hydroxyhepta-2,4-dienedioate (R04134, EC 5.3.3.-). Catalysed by 5-oxopent-3-ene-1,2,5-tricarboxylate decarboxylase / 2-hydroxyhepta-2,4-diene-1,7-dioate isomerase: G4G27_17050.

[Further reactions]
  trans-Cinnamate => cis-3-(3-Carboxyethenyl)-3,5-cyclohexadiene-1,2-diol. trans-Cinnamate + Oxygen + NADH + H+ <=> cis-3-(3-Carboxyethenyl)-3,5-cyclohexadiene-1,2-diol + NAD+ (R06783, EC 1.14.12.19). Catalysed by 3-phenylpropionate/trans-cinnamate dioxygenase ferredoxin reductase component: G4G27_11845.
  Phenylpropanoate => cis-3-(Carboxy-ethyl)-3,5-cyclo-hexadiene-1,2-diol. Phenylpropanoate + Oxygen + NADH + H+ <=> cis-3-(Carboxy-ethyl)-3,5-cyclo-hexadiene-1,2-diol + NAD+ (R06782, EC 1.14.12.19). Catalysed by 3-phenylpropionate/trans-cinnamate dioxygenase ferredoxin reductase component: G4G27_11845.
